SRR9274600.asm1 (Gibbons-Lab/2021_microbiome_course_data): Nucleotides
Organism: an organism or community that the file does not name
8 reactions and 7 genes.
The model file names no subsystems; reactions are grouped by the subsystem or pathway that their identifiers have in BiGG, VMH, KEGG or MetaCyc, so a group may be only a fragment of its pathway.

1. Adenylate kinase (d form) (ADKd)
   DAMP + DATP ⇌ 2 DADP  (cytosol)
   Genes: k141_61_14

2. ADPglucose diphosphatase (ADPGLC), EC 3.6.1.13, 3.6.1.21, 3.6.1.9
   ADPglucose + H2O → AMP + D-Glucose 1-phosphate + 2 H+  (cytosol)

3. 3'-Phospho-5'-adenylyl sulfate 3'-phosphohydrolase (BPNT2), EC 3.1.3.7
   H2O + 3'-Phosphoadenylyl sulfate → Adenosine 5'-phosphosulfate + Phosphate  (cytosol)
   Genes: k141_125_30

4. Adenylate kinase (CPK1)
   CMP + CTP ⇌ 2 CDP  (cytosol)
   Genes: k141_61_14

5. Adenylate kinase (CYTK2_1)
   CTP + DCMP ⇌ CDP + DCDP  (cytosol)
   Genes: k141_61_14

6. Nucleoside-diphosphatase (dUDP) (NDP8), EC 3.6.1.23
   DUDP + H2O → DUMP + H+ + Phosphate  (cytosol)
   Genes: k141_94_13

7. Nucleoside-diphosphate kinase (ATP dIDP) (NDPK10), EC 2.7.4.6
   ATP + DIDP; 2'-deoxyinosine-5'-diphosphate(3-) ⇌ ADP + DITP(4-)  (cytosol)
   Genes: k141_142_38 or k141_61_14

8. Sulfate adenylyltransferase (SADT), EC 2.7.7.4
   ATP + H+ + Sulfate → Adenosine 5'-phosphosulfate + Diphosphate  (cytosol)
   Genes: k141_125_28 or (k141_125_26 and k141_125_27)

Genes: k141_61_14, k141_125_30, k141_94_13, k141_142_38, k141_125_28, k141_125_26, k141_125_27